Cardiolipin Biosynthesis CL(10:0/16:1(9Z)/18:0/28:1(9Z)) (PW005526)

Organism: Saccharomyces cerevisiae S288C
Source: YMDB

Reactions of these enzymes among the pathway's metabolites
1. PA(10:0/16:1(9Z)) + Hydrogen Ion + Cytidine triphosphate => Pyrophosphate + CDP-DG(10:0/16:1(9Z)); enzyme: Phosphatidate cytidylyltransferase (CDS1), Phosphatidate cytidylyltransferase, mitochondrial (TAM41)
2. CDP-DG(10:0/16:1(9Z)) + Glycerol 3-phosphate => PGP(16:0/16:0) + Hydrogen Ion + Cytidine monophosphate; enzyme: CDP-diacylglycerol--glycerol-3-phosphate 3-phosphatidyltransferase (PGS1)
3. PGP(16:0/16:0) + water => phosphate + PG(16:0/16:0); enzyme: Phosphatidylglycerophosphatase GEP4, mitochondrial (GEP4)
4. PG(16:0/16:0) + CDP-DG(18:0/28:1(9Z)) => Cytidine monophosphate + Hydrogen Ion + CL(10:0/16:1(9Z)/18:0/28:1(9Z)); enzyme: Cardiolipin synthase (CRD1)
5. CL(10:0/16:1(9Z)/18:0/28:1(9Z)) => 1-MLCL(0:0/10:0/16:1(9Z)/18:0); enzyme: Cld1p (N1P9W4)
6. 2-MLCL(10:0/16:1(9Z)/18:0/0:0) => CL(10:0/16:1(9Z)/18:0/28:1(9Z)); enzyme: Taz1p (N1NWI7)

Proteins
Probable 1-acyl-sn-glycerol-3-phosphate acyltransferase (SLC1, YDL052C, P33333); Glycerol-3-phosphate O-acyltransferase 1 (GPT1, YBL011W, P32784); Glycerol-3-phosphate O-acyltransferase 2 (GPT2, YKR067W, P36148); Lysophospholipid acyltransferase (ALE1, YOR175C, Q08548); CDP-diacylglycerol--glycerol-3-phosphate 3-phosphatidyltransferase (PGS1, YCL004W, P25578); Phosphatidate cytidylyltransferase (CDS1, YBR029C, P38221); Cardiolipin synthase (CRD1, YDL142C, Q07560); Lipase 5 (TGL5, YOR081C, Q12043); Lipase 4 (TGL4, YKR089C, P36165); Phosphatidylglycerophosphatase GEP4, mitochondrial (GEP4, YHR100C, P38812); Taz1p (N1NWI7); Cld1p (N1P9W4); Mitochondrial distribution and morphology protein 35 (MDM35, YKL053C-A, O60200); Mitochondrial distribution and morphology protein 10 (MDM10, YAL010C, P18409); Maintenance of mitochondrial morphology protein 1 (MMM1, YLL006W, P41800); Mitochondrial distribution and morphology protein 34 (MDM34, YGL219C, P53083); Phosphatidate cytidylyltransferase, mitochondrial (TAM41, YGR046W, P53230); Protein UPS1, mitochondrial (UPS1, YLR193C, Q05776); Lysophosphatidic acid:oleoyl-CoA acyltransferase 1 (LOA1, YPR139C, Q06508); Mitochondrial distribution and morphology protein 12 (MDM12, YOL009C, Q92328)

Metabolites
Coenzyme A; Glycerol 3-phosphate; Pyrophosphate; LPA(16:0/0:0); Cytidine triphosphate; Palmityl-CoA; Dihydroxyacetone phosphate; Cytidine monophosphate; NADPH; NADP; hexadec-2-enoyl-CoA; palmitoyl-CoA; hydron; water; phosphate; PA(16:0/16:1(9Z)); CL(10:0/16:1(9Z)/18:0/28:1(9Z)); 1-MLCL(0:0/10:0/16:1(9Z)/18:0); 2-MLCL(10:0/16:1(9Z)/18:0/0:0); CDP-DG(10:0/16:1(9Z)); CDP-DG(18:0/28:1(9Z)); PA(10:0/16:1(9Z)); PGP(16:0/16:0); PG(16:0/16:0); Glycerone phosphate